bin_9_metaspades (gzampieri/coco_paper): Glycolysis
Organism: an organism or community that the file does not name
3 reactions and 3 genes.
The model file names no subsystems; reactions are grouped by the subsystem or pathway that their identifiers have in BiGG, VMH, KEGG or MetaCyc, so a group may be only a fragment of its pathway.

- ATP + 2 H+ + 2-Dehydro-D-gluconate -> ADP + 6-Phospho-2-dehydro-D-gluconate in the cytosol. Dehydrogluconokinase (EC 2.7.1.13), encoded by bin_9_metaspades__12_38.
- NADPH + 6-Phospho-2-dehydro-D-gluconate <-> 6-Phospho-D-gluconate + 2 H+ + NADP+ in the cytosol. Phosphogluconate 2 dehydrogenase (EC 1.1.1.43), encoded by bin_9_metaspades__1_51.
- FAD [cytosol] + D-Gluconate [periplasm] <-> FADH2 [cytosol] + 2-Dehydro-D-gluconate [periplasm]. GADktpp (EC 1.1.99.3), encoded by bin_9_metaspades__2_83.

Genes: bin_9_metaspades__12_38, bin_9_metaspades__2_83, bin_9_metaspades__1_51